modelPP_Humantransferin (edkerk/pcSecYeastSpecies): Transport (part 16 of 31)
Organism: Komagataella phaffii GS115
6212 reactions and 186 genes.
The model file names no subsystems; reactions are grouped by the subsystem or pathway that their identifiers have in BiGG, VMH, KEGG or MetaCyc, so a group may be only a fragment of its pathway.

- PAS_chr2-2_0209_subunit [mitochondrion] -> PAS_chr2-2_0209_subunit [cytoplasm]. export PAS_chr2-2_0209 subunit from m, no gene assigned.
- 5 H2O [cytoplasm] + 5 ATP [cytoplasm] + PAS_chr2-2_0220_translocate_3 [cytoplasm] -> 5 H+ [cytoplasm] + 5 Phosphate [cytoplasm] + 5 ADP [cytoplasm] + PAS_chr2-2_0220 [endoplasmic reticulum]. PAS_chr2-2_0220_Post_translation_PSTA_sec_BIP_NEFS_complex, no gene assigned.
- H2O [cytoplasm] + PAS_chr2-2_0220_translocate_3 [cytoplasm] -> PAS_chr2-2_0220 [endoplasmic reticulum] + PAS_chr2-2_0220_sp [endoplasmic reticulum]. PAS_chr2-2_0220_Signal peptidase, no gene assigned.
- PAS_chr2-2_0220_sp [endoplasmic reticulum] -> PAS_chr2-2_0220_sp [cytoplasm]. PAS_chr2-2_0220_export sp to cytosol, no gene assigned.
- 8 Ubiquitin_for_Transfer [cytoplasm] + PAS_chr2-2_0220_OG_M1_misf_G5 [endoplasmic reticulum] -> 8 Ubiquitin [cytoplasm] + PAS_chr2-2_0220_OG_M1_misf_G6 [cytoplasm]. PAS_chr2-2_0220_OG_M1_Survaliancecplx formation of misfoled protein_Yos9p_Hrd1p_Hrd3p, no gene assigned.
- PAS_chr2-2_0220_OG_M1_misf_G6 [cytoplasm] -> D-Mannose [endoplasmic reticulum] + PAS_chr2-2_0220_misfolding [cytoplasm]. PAS chr2-2 0220 OG M1 ERAD sec Dsk2p Rad23p Png1p Uba1p complex, no gene assigned.
- PAS_chr2-2_0220_OG_M1_COP_coated [endoplasmic reticulum] -> PAS_chr2-2_0220_OG_M1_COP_coated [cytoplasm]. PAS_chr2-2_0220_OG_M1_COPII_common_ERGLA_Sec12p_Sar1p_Sec23p_Sec24p_Erv29p COPII formation, no gene assigned.
- H2O [cytoplasm] + GTP [cytoplasm] + PAS_chr2-2_0220_OG_M1_COP_coated [cytoplasm] -> H+ [cytoplasm] + Phosphate [cytoplasm] + GDP [cytoplasm] + PAS_chr2-2_0220_OG_M1 [Golgi]. PAS_chr2-2_0220_OG_M1_COPII_common_ERGLA_Ypt1p_Uso1p_Bet3p_Bet5p_Trs20p_Trs23p_Trs31p_Trs33p COPII fusion, no gene assigned.
- PAS_chr2-2_0220_OG_M1_GOG_G1_mature [Golgi] -> PAS_chr2-2_0220_folding [cytoplasm]. PAS chr2-2 0220 OG M1 GOG G1 mature transportFromGolgiToOthercompartment, no gene assigned.
- 25 H2O [cytoplasm] + 25 ATP [cytoplasm] + PAS_chr2-2_0230_translocate_3 [cytoplasm] -> 25 H+ [cytoplasm] + 25 Phosphate [cytoplasm] + 25 ADP [cytoplasm] + PAS_chr2-2_0230 [endoplasmic reticulum]. PAS_chr2-2_0230_Post_translation_PSTA_sec_BIP_NEFS_complex, no gene assigned.
- H2O [cytoplasm] + PAS_chr2-2_0230_translocate_3 [cytoplasm] -> PAS_chr2-2_0230 [endoplasmic reticulum] + PAS_chr2-2_0230_sp [endoplasmic reticulum]. PAS_chr2-2_0230_Signal peptidase, no gene assigned.
- PAS_chr2-2_0230_sp [endoplasmic reticulum] -> PAS_chr2-2_0230_sp [cytoplasm]. PAS_chr2-2_0230_export sp to cytosol, no gene assigned.
- 8 Ubiquitin_for_Transfer [cytoplasm] + PAS_chr2-2_0230_OG_M1_M9_misf_G5 [endoplasmic reticulum] -> 8 Ubiquitin [cytoplasm] + PAS_chr2-2_0230_OG_M1_M9_misf_G6 [cytoplasm]. PAS chr2-2 0230 OG M1 M9 ERADM sec Sbh1p Sss1p Ssh1p Cdc48p Ubx2p Ufd1p Npl4p complex, no gene assigned.
- PAS_chr2-2_0230_OG_M1_M9_misf_G6 [cytoplasm] -> 4 N-Acetyl-D-glucosamine 1-phosphate [cytoplasm] + 15 D-Mannose [endoplasmic reticulum] + PAS_chr2-2_0230_misfolding [cytoplasm]. PAS chr2-2 0230 OG M1 M9 ERAD sec Dsk2p Rad23p Png1p Uba1p complex, no gene assigned.
- PAS_chr2-2_0230_OG_M1_M8_COP_coated [endoplasmic reticulum] -> PAS_chr2-2_0230_OG_M1_M8_COP_coated [cytoplasm]. PAS_chr2-2_0230_OG_M1_M8_COPII_common_ERGLA_Sec12p_Sar1p_Sec23p_Sec24p_Erv29p COPII formation, no gene assigned.
- H2O [cytoplasm] + GTP [cytoplasm] + PAS_chr2-2_0230_OG_M1_M8_COP_coated [cytoplasm] -> H+ [cytoplasm] + Phosphate [cytoplasm] + GDP [cytoplasm] + PAS_chr2-2_0230_OG_M1_M8 [Golgi]. PAS_chr2-2_0230_OG_M1_M8_COPII_common_ERGLA_Ypt1p_Uso1p_bug1p_Bet3p_Bet5p_Trs20p_Trs23p_Trs31p_Trs33p COPII fusion, no gene assigned.
- 2 H2O [cytoplasm] + 2 GTP [cytoplasm] + PAS_chr2-2_0230_OG_M1_M8_GNG_G4_GOG_G1_mature [Golgi] -> 2 H+ [cytoplasm] + 2 Phosphate [cytoplasm] + 2 GDP [cytoplasm] + PAS_chr2-2_0230_OG_M1_M8_GNG_G4_GOG_G1_mature_COPI_G1 [cytoplasm]. PAS chr2-2 0230 OG M1 M8 GNG G4 GOG G1 mature GLER COPI formation Arf1p Gea2p Rer1p Erd2p Cop1p Sec26p Sec27p Sec21p Ret2p Sec28p Ret3p, no gene assigned.
- PAS_chr2-2_0230_OG_M1_M8_GNG_G4_GOG_G1_mature_COPI_G1 [cytoplasm] -> PAS_chr2-2_0230_mature [endoplasmic reticulum]. PAS chr2-2 0230 OG M1 M8 GNG G4 GOG G1 mature GLER COPI uncoating and fission Rer1p Ret2p Cop1p Sec27p Sec21p Bet1p, no gene assigned.
- PAS_chr2-2_0230_mature [endoplasmic reticulum] -> PAS_chr2-2_0230_folding [endoplasmic reticulum membrane]. PAS_chr2-2_0230_OG_M1_M8_GNG_G4_GOG_G1_mature_GLER3_final demand, no gene assigned.
- PAS_chr2-2_0230_folding [endoplasmic reticulum membrane] -> HMGCOAR_no_1_fwd_complex [cytoplasm]. HMGCOAR_no_1_fwd_complex_formation, no gene assigned.
- PAS_chr2-2_0230_folding [endoplasmic reticulum membrane] -> HMGCOAR_no_1_rvs_complex [cytoplasm]. HMGCOAR_no_1_rvs_complex_formation, no gene assigned.
- PAS_chr2-2_0235_peptide [cytoplasm] -> PAS_chr2-2_0235_peptide [mitochondrion]. Importing PAS_chr2-2_0235 into m, no gene assigned.
- PAS_chr2-2_0235_subunit [mitochondrion] -> PAS_chr2-2_0235_subunit [cytoplasm]. export PAS_chr2-2_0235 subunit from m, no gene assigned.
- PAS_chr2-2_0235_subunit [mitochondrion] -> PAS_chr2-2_0235_subunit [cytoplasm]. export PAS_chr2-2_0235 subunit from m, no gene assigned.
- PAS_chr2-2_0245_peptide [cytoplasm] -> PAS_chr2-2_0245_peptide [mitochondrion]. Importing PAS_chr2-2_0245 into m, no gene assigned.
- PAS_chr2-2_0245_subunit [mitochondrion] -> PAS_chr2-2_0245_subunit [cytoplasm]. export PAS_chr2-2_0245 subunit from m, no gene assigned.
- PAS_chr2-2_0245_subunit [mitochondrion] -> PAS_chr2-2_0245_subunit [cytoplasm]. export PAS_chr2-2_0245 subunit from m, no gene assigned.
- 7 H2O [cytoplasm] + 7 ATP [cytoplasm] + PAS_chr2-2_0252_translocate_3 [cytoplasm] -> 7 H+ [cytoplasm] + 7 Phosphate [cytoplasm] + 7 ADP [cytoplasm] + PAS_chr2-2_0252 [endoplasmic reticulum]. PAS_chr2-2_0252_Post_translation_PSTA_sec_BIP_NEFS_complex, no gene assigned.
- H2O [cytoplasm] + PAS_chr2-2_0252_translocate_3 [cytoplasm] -> PAS_chr2-2_0252 [endoplasmic reticulum] + PAS_chr2-2_0252_sp [endoplasmic reticulum]. PAS_chr2-2_0252_Signal peptidase, no gene assigned.
- PAS_chr2-2_0252_sp [endoplasmic reticulum] -> PAS_chr2-2_0252_sp [cytoplasm]. PAS_chr2-2_0252_export sp to cytosol, no gene assigned.
- 8 Ubiquitin_for_Transfer [cytoplasm] + PAS_chr2-2_0252_misf_G5 [endoplasmic reticulum] -> 8 Ubiquitin [cytoplasm] + PAS_chr2-2_0252_misf_G6 [cytoplasm]. PAS_chr2-2_0252_ERADM_sec_Sbh1p_Sss1p_Ssh1p_Cdc48p_Ubx2p_Ufd1p_Npl4p_complex, no gene assigned.
- PAS_chr2-2_0252_COP_coated [endoplasmic reticulum] -> PAS_chr2-2_0252_COP_coated [cytoplasm]. PAS_chr2-2_0252_COPII_common_ERGLA_Sec12p_Sar1p_Sec23p_Sec24p_Erv29p COPII formation, no gene assigned.
- H2O [cytoplasm] + GTP [cytoplasm] + PAS_chr2-2_0252_COP_coated [cytoplasm] -> H+ [cytoplasm] + Phosphate [cytoplasm] + GDP [cytoplasm] + PAS_chr2-2_0252 [Golgi]. PAS_chr2-2_0252_COPII_common_ERGLA_Ypt1p_Uso1p_bug1p_Bet3p_Bet5p_Trs20p_Trs23p_Trs31p_Trs33p COPII fusion, no gene assigned.
- 2 H2O [cytoplasm] + 2 GTP [cytoplasm] + PAS_chr2-2_0252_mature [Golgi] -> 2 H+ [cytoplasm] + 2 Phosphate [cytoplasm] + 2 GDP [cytoplasm] + PAS_chr2-2_0252_mature_COPI_G1 [cytoplasm]. PAS chr2-2 0252 mature GLER COPI formation Arf1p Gea2p Rer1p Erd2p Cop1p Sec26p Sec27p Sec21p Ret2p Sec28p Ret3p, no gene assigned.
- PAS_chr2-2_0252_mature_COPI_G1 [cytoplasm] -> PAS_chr2-2_0252_mature [endoplasmic reticulum]. PAS chr2-2 0252 mature GLER COPI uncoating and fission Rer1p Ret2p Cop1p Sec27p Sec21p Bet1p, no gene assigned.
- PAS_chr2-2_0252_mature [endoplasmic reticulum] -> PAS_chr2-2_0252_folding [endoplasmic reticulum membrane]. PAS_chr2-2_0252_mature_GLER3_final demand, no gene assigned.
- PAS_chr2-2_0252_folding [endoplasmic reticulum membrane] -> CERASE116_no_1_fwd_complex [cytoplasm]. CERASE116_no_1_fwd_complex_formation, no gene assigned.
- PAS_chr2-2_0252_folding [endoplasmic reticulum membrane] -> CERASE118_no_1_fwd_complex [cytoplasm]. CERASE118_no_1_fwd_complex_formation, no gene assigned.
- PAS_chr2-2_0252_folding [endoplasmic reticulum membrane] -> CERASE16d4_no_1_fwd_complex [cytoplasm]. CERASE16d4_no_1_fwd_complex_formation, no gene assigned.
- PAS_chr2-2_0252_folding [endoplasmic reticulum membrane] -> CERASE18d4_no_1_fwd_complex [cytoplasm]. CERASE18d4_no_1_fwd_complex_formation, no gene assigned.
- PAS_chr2-2_0252_folding [endoplasmic reticulum membrane] -> CERASE124_no_1_fwd_complex [cytoplasm]. CERASE124_no_1_fwd_complex_formation, no gene assigned.
- PAS_chr2-2_0252_folding [endoplasmic reticulum membrane] -> CERASE126_no_1_fwd_complex [cytoplasm]. CERASE126_no_1_fwd_complex_formation, no gene assigned.
- PAS_chr2-2_0252_folding [endoplasmic reticulum membrane] -> CERS124er_no_2_fwd_complex [cytoplasm]. CERS124er_no_2_fwd_complex_formation, no gene assigned.
- PAS_chr2-2_0252_folding [endoplasmic reticulum membrane] -> CERS126er_no_2_fwd_complex [cytoplasm]. CERS126er_no_2_fwd_complex_formation, no gene assigned.
- PAS_chr2-2_0252_folding [endoplasmic reticulum membrane] -> CERASE124er_no_1_fwd_complex [cytoplasm]. CERASE124er_no_1_fwd_complex_formation, no gene assigned.
- PAS_chr2-2_0252_folding [endoplasmic reticulum membrane] -> CERASE126er_no_1_fwd_complex [cytoplasm]. CERASE126er_no_1_fwd_complex_formation, no gene assigned.
- PAS_chr2-2_0252_folding [endoplasmic reticulum membrane] -> CERASE224er_no_1_fwd_complex [cytoplasm]. CERASE224er_no_1_fwd_complex_formation, no gene assigned.
- PAS_chr2-2_0252_folding [endoplasmic reticulum membrane] -> CERASE226er_no_1_fwd_complex [cytoplasm]. CERASE226er_no_1_fwd_complex_formation, no gene assigned.
- PAS_chr2-2_0252_folding [endoplasmic reticulum membrane] -> CERS224er_no_2_fwd_complex [cytoplasm]. CERS224er_no_2_fwd_complex_formation, no gene assigned.
- PAS_chr2-2_0252_folding [endoplasmic reticulum membrane] -> CERS226er_no_2_fwd_complex [cytoplasm]. CERS226er_no_2_fwd_complex_formation, no gene assigned.
- PAS_chr2-2_0252_folding [endoplasmic reticulum membrane] -> CERASE224_no_1_fwd_complex [cytoplasm]. CERASE224_no_1_fwd_complex_formation, no gene assigned.
- PAS_chr2-2_0252_folding [endoplasmic reticulum membrane] -> CERASE226_no_1_fwd_complex [cytoplasm]. CERASE226_no_1_fwd_complex_formation, no gene assigned.
- 2 H2O [cytoplasm] + 2 ATP [cytoplasm] + PAS_chr2-2_0266_translocate_3 [cytoplasm] -> 2 H+ [cytoplasm] + 2 Phosphate [cytoplasm] + 2 ADP [cytoplasm] + PAS_chr2-2_0266 [endoplasmic reticulum]. PAS_chr2-2_0266_Post_translation_PSTA_sec_BIP_NEFS_complex, no gene assigned.
- H2O [cytoplasm] + PAS_chr2-2_0266_translocate_3 [cytoplasm] -> PAS_chr2-2_0266 [endoplasmic reticulum] + PAS_chr2-2_0266_sp [endoplasmic reticulum]. PAS_chr2-2_0266_Signal peptidase, no gene assigned.
- PAS_chr2-2_0266_sp [endoplasmic reticulum] -> PAS_chr2-2_0266_sp [cytoplasm]. PAS_chr2-2_0266_export sp to cytosol, no gene assigned.
- 8 Ubiquitin_for_Transfer [cytoplasm] + PAS_chr2-2_0266_misf_G5 [endoplasmic reticulum] -> 8 Ubiquitin [cytoplasm] + PAS_chr2-2_0266_misf_G6 [cytoplasm]. PAS_chr2-2_0266_Survaliancecplx formation of misfoled protein_Yos9p_Hrd1p_Hrd3p, no gene assigned.
- PAS_chr2-2_0266_COP_coated [endoplasmic reticulum] -> PAS_chr2-2_0266_COP_coated [cytoplasm]. PAS_chr2-2_0266_COPII_common_ERGLA_Sec12p_Sar1p_Sec23p_Sec24p_Erv29p COPII formation, no gene assigned.
- H2O [cytoplasm] + GTP [cytoplasm] + PAS_chr2-2_0266_COP_coated [cytoplasm] -> H+ [cytoplasm] + Phosphate [cytoplasm] + GDP [cytoplasm] + PAS_chr2-2_0266 [Golgi]. PAS_chr2-2_0266_COPII_common_ERGLA_Ypt1p_Uso1p_bug1p_Bet3p_Bet5p_Trs20p_Trs23p_Trs31p_Trs33p COPII fusion, no gene assigned.
- PAS_chr2-2_0266_mature [Golgi] -> PAS_chr2-2_0266_folding [mitochondrion]. PAS chr2-2 0266 mature transportFromGolgiToOthercompartment, no gene assigned.
- PAS_chr2-2_0272_peptide [cytoplasm] -> PAS_chr2-2_0272_peptide [peroxisome]. Importing PAS_chr2-2_0272 into p, no gene assigned.
- PAS_chr2-2_0272_subunit [peroxisome] -> PAS_chr2-2_0272_subunit [cytoplasm]. export PAS_chr2-2_0272 subunit from p, no gene assigned.
- PAS_chr2-2_0272_subunit [peroxisome] -> PAS_chr2-2_0272_subunit [cytoplasm]. export PAS_chr2-2_0272 subunit from p, no gene assigned.
- PAS_chr2-2_0276_peptide [cytoplasm] -> PAS_chr2-2_0276_peptide [vacuolar membrane]. Importing PAS_chr2-2_0276 into vm, no gene assigned.
- PAS_chr2-2_0276_subunit [vacuolar membrane] -> PAS_chr2-2_0276_subunit [cytoplasm]. export PAS_chr2-2_0276 subunit from vm, no gene assigned.
- PAS_chr2-2_0276_subunit [vacuolar membrane] -> PAS_chr2-2_0276_subunit [cytoplasm]. export PAS_chr2-2_0276 subunit from vm, no gene assigned.
- PAS_chr2-2_0278_peptide [cytoplasm] -> PAS_chr2-2_0278_peptide [mitochondrion]. Importing PAS_chr2-2_0278 into m, no gene assigned.
- PAS_chr2-2_0278_subunit [mitochondrion] -> PAS_chr2-2_0278_subunit [cytoplasm]. export PAS_chr2-2_0278 subunit from m, no gene assigned.
- PAS_chr2-2_0278_subunit [mitochondrion] -> PAS_chr2-2_0278_subunit [cytoplasm]. export PAS_chr2-2_0278 subunit from m, no gene assigned.
- PAS_chr2-2_0279_peptide [cytoplasm] -> PAS_chr2-2_0279_peptide [peroxisome]. Importing PAS_chr2-2_0279 into p, no gene assigned.
- PAS_chr2-2_0279_subunit [peroxisome] -> PAS_chr2-2_0279_subunit [cytoplasm]. export PAS_chr2-2_0279 subunit from p, no gene assigned.
- PAS_chr2-2_0279_subunit [peroxisome] -> PAS_chr2-2_0279_subunit [cytoplasm]. export PAS_chr2-2_0279 subunit from p, no gene assigned.
- PAS_chr2-2_0283_peptide [cytoplasm] -> PAS_chr2-2_0283_peptide [mitochondrion]. Importing PAS_chr2-2_0283 into m, no gene assigned.
- PAS_chr2-2_0283_subunit [mitochondrion] -> PAS_chr2-2_0283_subunit [cytoplasm]. export PAS_chr2-2_0283 subunit from m, no gene assigned.
- PAS_chr2-2_0283_subunit [mitochondrion] -> PAS_chr2-2_0283_subunit [cytoplasm]. export PAS_chr2-2_0283 subunit from m, no gene assigned.
- 19 H2O [cytoplasm] + 19 ATP [cytoplasm] + PAS_chr2-2_0286_translocate_3 [cytoplasm] -> 19 H+ [cytoplasm] + 19 Phosphate [cytoplasm] + 19 ADP [cytoplasm] + PAS_chr2-2_0286 [endoplasmic reticulum]. PAS_chr2-2_0286_Post_translation_PSTA_sec_BIP_NEFS_complex, no gene assigned.
- H2O [cytoplasm] + PAS_chr2-2_0286_translocate_3 [cytoplasm] -> PAS_chr2-2_0286 [endoplasmic reticulum] + PAS_chr2-2_0286_sp [endoplasmic reticulum]. PAS_chr2-2_0286_Signal peptidase, no gene assigned.
- PAS_chr2-2_0286_sp [endoplasmic reticulum] -> PAS_chr2-2_0286_sp [cytoplasm]. PAS_chr2-2_0286_export sp to cytosol, no gene assigned.
- 8 Ubiquitin_for_Transfer [cytoplasm] + PAS_chr2-2_0286_M9_misf_G5 [endoplasmic reticulum] -> 8 Ubiquitin [cytoplasm] + PAS_chr2-2_0286_M9_misf_G6 [cytoplasm]. PAS_chr2-2_0286_M9_Survaliancecplx formation of misfoled protein_Yos9p_Hrd1p_Hrd3p, no gene assigned.
- PAS_chr2-2_0286_M9_misf_G6 [cytoplasm] -> 2 N-Acetyl-D-glucosamine 1-phosphate [cytoplasm] + 7 D-Mannose [endoplasmic reticulum] + PAS_chr2-2_0286_misfolding [cytoplasm]. PAS chr2-2 0286 M9 ERAD sec Dsk2p Rad23p Png1p Uba1p complex, no gene assigned.
- PAS_chr2-2_0286_M8_COP_coated [endoplasmic reticulum] -> PAS_chr2-2_0286_M8_COP_coated [cytoplasm]. PAS_chr2-2_0286_M8_COPII_common_ERGLA_Sec12p_Sar1p_Sec23p_Sec24p_Erv29p COPII formation, no gene assigned.
- H2O [cytoplasm] + GTP [cytoplasm] + PAS_chr2-2_0286_M8_COP_coated [cytoplasm] -> H+ [cytoplasm] + Phosphate [cytoplasm] + GDP [cytoplasm] + PAS_chr2-2_0286_M8 [Golgi]. PAS_chr2-2_0286_M8_COPII_common_ERGLA_Ypt1p_Uso1p_Bet3p_Bet5p_Trs20p_Trs23p_Trs31p_Trs33p COPII fusion, no gene assigned.
- 2 H2O [cytoplasm] + 2 GTP [cytoplasm] + PAS_chr2-2_0286_M8_GNG_G4_mature [Golgi] -> 2 H+ [cytoplasm] + 2 Phosphate [cytoplasm] + 2 GDP [cytoplasm] + PAS_chr2-2_0286_M8_GNG_G4_mature_COPI_G1 [cytoplasm]. PAS chr2-2 0286 M8 GNG G4 mature GLER COPI formation Arf1p Gea2p Rer1p Erd2p Cop1p Sec26p Sec27p Sec21p Ret2p Sec28p Ret3p, no gene assigned.
- PAS_chr2-2_0286_M8_GNG_G4_mature_COPI_G1 [cytoplasm] -> PAS_chr2-2_0286_mature [endoplasmic reticulum]. PAS chr2-2 0286 M8 GNG G4 mature GLER COPI uncoating and fission Rer1p Ret2p Cop1p Sec27p Sec21p Bet1p, no gene assigned.
- 7 H2O [cytoplasm] + 7 ATP [cytoplasm] + PAS_chr2-2_0290_translocate_3 [cytoplasm] -> 7 H+ [cytoplasm] + 7 Phosphate [cytoplasm] + 7 ADP [cytoplasm] + PAS_chr2-2_0290 [endoplasmic reticulum]. PAS_chr2-2_0290_Post_translation_PSTA_sec_BIP_NEFS_complex, no gene assigned.
- H2O [cytoplasm] + PAS_chr2-2_0290_translocate_3 [cytoplasm] -> PAS_chr2-2_0290 [endoplasmic reticulum] + PAS_chr2-2_0290_sp [endoplasmic reticulum]. PAS_chr2-2_0290_Signal peptidase, no gene assigned.
- PAS_chr2-2_0290_sp [endoplasmic reticulum] -> PAS_chr2-2_0290_sp [cytoplasm]. PAS_chr2-2_0290_export sp to cytosol, no gene assigned.
- 8 Ubiquitin_for_Transfer [cytoplasm] + PAS_chr2-2_0290_M9_misf_G5 [endoplasmic reticulum] -> 8 Ubiquitin [cytoplasm] + PAS_chr2-2_0290_M9_misf_G6 [cytoplasm]. PAS_chr2-2_0290_M9_Survaliancecplx formation of misfoled protein_Yos9p_Hrd1p_Hrd3p, no gene assigned.
- PAS_chr2-2_0290_M9_misf_G6 [cytoplasm] -> 2 N-Acetyl-D-glucosamine 1-phosphate [cytoplasm] + 7 D-Mannose [endoplasmic reticulum] + PAS_chr2-2_0290_misfolding [cytoplasm]. PAS chr2-2 0290 M9 ERAD sec Dsk2p Rad23p Png1p Uba1p complex, no gene assigned.
- PAS_chr2-2_0290_M8_COP_coated [endoplasmic reticulum] -> PAS_chr2-2_0290_M8_COP_coated [cytoplasm]. PAS_chr2-2_0290_M8_COPII_common_ERGLA_Sec12p_Sar1p_Sec23p_Sec24p_Erv29p COPII formation, no gene assigned.
- H2O [cytoplasm] + GTP [cytoplasm] + PAS_chr2-2_0290_M8_COP_coated [cytoplasm] -> H+ [cytoplasm] + Phosphate [cytoplasm] + GDP [cytoplasm] + PAS_chr2-2_0290_M8 [Golgi]. PAS_chr2-2_0290_M8_COPII_common_ERGLA_Ypt1p_Uso1p_Bet3p_Bet5p_Trs20p_Trs23p_Trs31p_Trs33p COPII fusion, no gene assigned.
- 2 H2O [cytoplasm] + 2 GTP [cytoplasm] + PAS_chr2-2_0290_M8_GNG_G4_mature [Golgi] -> 2 H+ [cytoplasm] + 2 Phosphate [cytoplasm] + 2 GDP [cytoplasm] + PAS_chr2-2_0290_M8_GNG_G4_mature_COPI_G1 [cytoplasm]. PAS chr2-2 0290 M8 GNG G4 mature GLER COPI formation Arf1p Gea2p Rer1p Erd2p Cop1p Sec26p Sec27p Sec21p Ret2p Sec28p Ret3p, no gene assigned.
- PAS_chr2-2_0290_M8_GNG_G4_mature_COPI_G1 [cytoplasm] -> PAS_chr2-2_0290_mature [endoplasmic reticulum]. PAS chr2-2 0290 M8 GNG G4 mature GLER COPI uncoating and fission Rer1p Ret2p Cop1p Sec27p Sec21p Bet1p, no gene assigned.
- PAS_chr2-2_0290_mature [endoplasmic reticulum] -> PAS_chr2-2_0290_folding [endoplasmic reticulum membrane]. PAS_chr2-2_0290_M8_GNG_G4_mature_GLER3_final demand, no gene assigned.
- PAS_chr2-2_0293_folding [cell envelope] + PAS_chr2-2_0290_folding [endoplasmic reticulum membrane] -> FICYTCS_no_1_fwd_complex [cytoplasm]. FICYTCS_no_1_fwd_complex_formation, no gene assigned.
- 7 H2O [cytoplasm] + 7 ATP [cytoplasm] + PAS_chr2-2_0293_translocate_3 [cytoplasm] -> 7 H+ [cytoplasm] + 7 Phosphate [cytoplasm] + 7 ADP [cytoplasm] + PAS_chr2-2_0293 [endoplasmic reticulum]. PAS_chr2-2_0293_Post_translation_PSTA_sec_BIP_NEFS_complex, no gene assigned.
- H2O [cytoplasm] + PAS_chr2-2_0293_translocate_3 [cytoplasm] -> PAS_chr2-2_0293 [endoplasmic reticulum] + PAS_chr2-2_0293_sp [endoplasmic reticulum]. PAS_chr2-2_0293_Signal peptidase, no gene assigned.
- PAS_chr2-2_0293_sp [endoplasmic reticulum] -> PAS_chr2-2_0293_sp [cytoplasm]. PAS_chr2-2_0293_export sp to cytosol, no gene assigned.
- 8 Ubiquitin_for_Transfer [cytoplasm] + PAS_chr2-2_0293_OG_M1_misf_G5 [endoplasmic reticulum] -> 8 Ubiquitin [cytoplasm] + PAS_chr2-2_0293_OG_M1_misf_G6 [cytoplasm]. PAS_chr2-2_0293_OG_M1_Survaliancecplx formation of misfoled protein_Yos9p_Hrd1p_Hrd3p, no gene assigned.
- PAS_chr2-2_0293_OG_M1_misf_G6 [cytoplasm] -> D-Mannose [endoplasmic reticulum] + PAS_chr2-2_0293_misfolding [cytoplasm]. PAS chr2-2 0293 OG M1 ERAD sec Dsk2p Rad23p Png1p Uba1p complex, no gene assigned.
- PAS_chr2-2_0293_OG_M1_COP_coated [endoplasmic reticulum] -> PAS_chr2-2_0293_OG_M1_COP_coated [cytoplasm]. PAS_chr2-2_0293_OG_M1_COPII_common_ERGLA_Sec12p_Sar1p_Sec23p_Sec24p_Erv29p COPII formation, no gene assigned.
- H2O [cytoplasm] + GTP [cytoplasm] + PAS_chr2-2_0293_OG_M1_COP_coated [cytoplasm] -> H+ [cytoplasm] + Phosphate [cytoplasm] + GDP [cytoplasm] + PAS_chr2-2_0293_OG_M1 [Golgi]. PAS_chr2-2_0293_OG_M1_COPII_common_ERGLA_Ypt1p_Uso1p_Bet3p_Bet5p_Trs20p_Trs23p_Trs31p_Trs33p COPII fusion, no gene assigned.
- H2O [cytoplasm] + GTP [cytoplasm] + PAS_chr2-2_0293_OG_M1_GOG_G1_mature [Golgi] -> H+ [cytoplasm] + Phosphate [cytoplasm] + GDP [cytoplasm] + PAS_chr2-2_0293_folding [cell envelope]. PAS chr2-2 0293 OG M1 GOG G1 mature LDSV Arf1p Sec3p Sec5p Sec6p Sec8p Sec10p Sec15p Exo70p Exo84p Sec4p Chc1p Clc1p, no gene assigned.
- PAS_chr2-2_0294_peptide [cytoplasm] -> PAS_chr2-2_0294_peptide [mitochondrion]. Importing PAS_chr2-2_0294 into m, no gene assigned.
- PAS_chr2-2_0294_subunit [mitochondrion] -> PAS_chr2-2_0294_subunit [cytoplasm]. export PAS_chr2-2_0294 subunit from m, no gene assigned.
- PAS_chr2-2_0294_subunit [mitochondrion] -> PAS_chr2-2_0294_subunit [cytoplasm]. export PAS_chr2-2_0294 subunit from m, no gene assigned.
- PAS_chr2-2_0303_peptide [cytoplasm] -> PAS_chr2-2_0303_peptide [mitochondrion]. Importing PAS_chr2-2_0303 into m, no gene assigned.
- PAS_chr2-2_0303_subunit [mitochondrion] -> PAS_chr2-2_0303_subunit [cytoplasm]. export PAS_chr2-2_0303 subunit from m, no gene assigned.
- PAS_chr2-2_0303_subunit [mitochondrion] -> PAS_chr2-2_0303_subunit [cytoplasm]. export PAS_chr2-2_0303 subunit from m, no gene assigned.
- 9 H2O [cytoplasm] + 9 ATP [cytoplasm] + PAS_chr2-2_0330_translocate_3 [cytoplasm] -> 9 H+ [cytoplasm] + 9 Phosphate [cytoplasm] + 9 ADP [cytoplasm] + PAS_chr2-2_0330 [endoplasmic reticulum]. PAS_chr2-2_0330_Post_translation_PSTA_sec_BIP_NEFS_complex, no gene assigned.
- H2O [cytoplasm] + PAS_chr2-2_0330_translocate_3 [cytoplasm] -> PAS_chr2-2_0330 [endoplasmic reticulum] + PAS_chr2-2_0330_sp [endoplasmic reticulum]. PAS_chr2-2_0330_Signal peptidase, no gene assigned.
- PAS_chr2-2_0330_sp [endoplasmic reticulum] -> PAS_chr2-2_0330_sp [cytoplasm]. PAS_chr2-2_0330_export sp to cytosol, no gene assigned.
- 8 Ubiquitin_for_Transfer [cytoplasm] + PAS_chr2-2_0330_M9_misf_G5 [endoplasmic reticulum] -> 8 Ubiquitin [cytoplasm] + PAS_chr2-2_0330_M9_misf_G6 [cytoplasm]. PAS chr2-2 0330 M9 ERADM sec Sbh1p Sss1p Ssh1p Cdc48p Ubx2p Ufd1p Npl4p complex, no gene assigned.
- PAS_chr2-2_0330_M9_misf_G6 [cytoplasm] -> 2 N-Acetyl-D-glucosamine 1-phosphate [cytoplasm] + 7 D-Mannose [endoplasmic reticulum] + PAS_chr2-2_0330_misfolding [cytoplasm]. PAS chr2-2 0330 M9 ERAD sec Dsk2p Rad23p Png1p Uba1p complex, no gene assigned.
- PAS_chr2-2_0330_M8_COP_coated [endoplasmic reticulum] -> PAS_chr2-2_0330_M8_COP_coated [cytoplasm]. PAS_chr2-2_0330_M8_COPII_common_ERGLA_Sec12p_Sar1p_Sec23p_Sec24p_Erv29p COPII formation, no gene assigned.
- H2O [cytoplasm] + GTP [cytoplasm] + PAS_chr2-2_0330_M8_COP_coated [cytoplasm] -> H+ [cytoplasm] + Phosphate [cytoplasm] + GDP [cytoplasm] + PAS_chr2-2_0330_M8 [Golgi]. PAS_chr2-2_0330_M8_COPII_common_ERGLA_Ypt1p_Uso1p_bug1p_Bet3p_Bet5p_Trs20p_Trs23p_Trs31p_Trs33p COPII fusion, no gene assigned.
- 2 H2O [cytoplasm] + 2 GTP [cytoplasm] + PAS_chr2-2_0330_M8_GNG_G4_mature [Golgi] -> 2 H+ [cytoplasm] + 2 Phosphate [cytoplasm] + 2 GDP [cytoplasm] + PAS_chr2-2_0330_M8_GNG_G4_mature_COPI_G1 [cytoplasm]. PAS chr2-2 0330 M8 GNG G4 mature GLER COPI formation Arf1p Gea2p Rer1p Erd2p Cop1p Sec26p Sec27p Sec21p Ret2p Sec28p Ret3p, no gene assigned.
- PAS_chr2-2_0330_M8_GNG_G4_mature_COPI_G1 [cytoplasm] -> PAS_chr2-2_0330_mature [endoplasmic reticulum]. PAS chr2-2 0330 M8 GNG G4 mature GLER COPI uncoating and fission Rer1p Ret2p Cop1p Sec27p Sec21p Bet1p, no gene assigned.
- PAS_chr2-2_0330_mature [endoplasmic reticulum] -> PAS_chr2-2_0330_folding [endoplasmic reticulum membrane]. PAS_chr2-2_0330_M8_GNG_G4_mature_GLER3_final demand, no gene assigned.
- PAS_chr2-2_0330_folding [endoplasmic reticulum membrane] -> IPCS116_PP_no_1_fwd_complex [cytoplasm]. IPCS116_PP_no_1_fwd_complex_formation, no gene assigned.
- PAS_chr2-2_0330_folding [endoplasmic reticulum membrane] -> IPCS118_PP_no_1_fwd_complex [cytoplasm]. IPCS118_PP_no_1_fwd_complex_formation, no gene assigned.
- PAS_chr2-2_0330_folding [endoplasmic reticulum membrane] -> IPCS424_PP_no_1_fwd_complex [cytoplasm]. IPCS424_PP_no_1_fwd_complex_formation, no gene assigned.
- PAS_chr2-2_0330_folding [endoplasmic reticulum membrane] -> IPCS426_PP_no_1_fwd_complex [cytoplasm]. IPCS426_PP_no_1_fwd_complex_formation, no gene assigned.
- PAS_chr2-2_0330_folding [endoplasmic reticulum membrane] -> IPCS124_PP_no_1_fwd_complex [cytoplasm]. IPCS124_PP_no_1_fwd_complex_formation, no gene assigned.
- PAS_chr2-2_0330_folding [endoplasmic reticulum membrane] -> IPCS126_PP_no_1_fwd_complex [cytoplasm]. IPCS126_PP_no_1_fwd_complex_formation, no gene assigned.
- PAS_chr2-2_0330_folding [endoplasmic reticulum membrane] -> IPCS224_PP_no_1_fwd_complex [cytoplasm]. IPCS224_PP_no_1_fwd_complex_formation, no gene assigned.
- PAS_chr2-2_0330_folding [endoplasmic reticulum membrane] -> IPCS226_PP_no_1_fwd_complex [cytoplasm]. IPCS226_PP_no_1_fwd_complex_formation, no gene assigned.
- PAS_chr2-2_0330_folding [endoplasmic reticulum membrane] -> IPCS324_PP_no_1_fwd_complex [cytoplasm]. IPCS324_PP_no_1_fwd_complex_formation, no gene assigned.
- PAS_chr2-2_0330_folding [endoplasmic reticulum membrane] -> IPCS326_PP_no_1_fwd_complex [cytoplasm]. IPCS326_PP_no_1_fwd_complex_formation, no gene assigned.
- PAS_chr2-2_0338_peptide [cytoplasm] -> PAS_chr2-2_0338_peptide [peroxisome]. Importing PAS_chr2-2_0338 into p, no gene assigned.
- PAS_chr2-2_0338_subunit [peroxisome] -> PAS_chr2-2_0338_subunit [cytoplasm]. export PAS_chr2-2_0338 subunit from p, no gene assigned.
- PAS_chr2-2_0338_subunit [peroxisome] -> PAS_chr2-2_0338_subunit [cytoplasm]. export PAS_chr2-2_0338 subunit from p, no gene assigned.
- PAS_chr2-2_0343_peptide [cytoplasm] -> PAS_chr2-2_0343_peptide [vacuolar membrane]. Importing PAS_chr2-2_0343 into vm, no gene assigned.
- PAS_chr2-2_0343_subunit [vacuolar membrane] -> PAS_chr2-2_0343_subunit [cytoplasm]. export PAS_chr2-2_0343 subunit from vm, no gene assigned.
- PAS_chr2-2_0343_subunit [vacuolar membrane] -> PAS_chr2-2_0343_subunit [cytoplasm]. export PAS_chr2-2_0343 subunit from vm, no gene assigned.
- PAS_chr2-2_0346_translocate_2 [cytoplasm] -> PAS_chr2-2_0346 [endoplasmic reticulum]. PAS_chr2-2_0346_Post_translation_PSTB_sec_Get1_Get2_complex, no gene assigned.
- 8 Ubiquitin_for_Transfer [cytoplasm] + PAS_chr2-2_0346_GPI_G6_misf_G5 [endoplasmic reticulum] -> 8 Ubiquitin [cytoplasm] + PAS_chr2-2_0346_GPI_G6_misf_G6 [cytoplasm]. PAS chr2-2 0346 GPI G6 ERADM sec Sbh1p Sss1p Ssh1p Cdc48p Ubx2p Ufd1p Npl4p complex, no gene assigned.
- PAS_chr2-2_0346_GPI_G6_GPI_G1_COP [endoplasmic reticulum] -> PAS_chr2-2_0346_GPI_G6_GPI_G2_COP [cytoplasm]. PAS_chr2-2_0346_GPI_G6_COPII_GPI_ERGLB_Sec13p_Sec31p_Sec16p_Sed4p_Sec5p_Sec17p COPII formation, no gene assigned.
- H2O [cytoplasm] + GTP [cytoplasm] + PAS_chr2-2_0346_GPI_G6_GPI_G2_COP [cytoplasm] -> H+ [cytoplasm] + Phosphate [cytoplasm] + GDP [cytoplasm] + PAS_chr2-2_0346_GPI_G6 [Golgi]. PAS_chr2-2_0346_GPI_G6_COPII_GPI_ERGLB_Ypt1p_Uso1p_Bet3p_Bet5p_Trs20p_Trs23p_Trs31p_Trs33p_complex COPII fusion, no gene assigned.
- 2 H2O [cytoplasm] + 2 GTP [cytoplasm] + PAS_chr2-2_0346_GPI_G6_mature [Golgi] -> 2 H+ [cytoplasm] + 2 Phosphate [cytoplasm] + 2 GDP [cytoplasm] + PAS_chr2-2_0346_GPI_G6_mature_COPI_G1 [cytoplasm]. PAS chr2-2 0346 GPI G6 mature GLER COPI formation Arf1p Gea2p Rer1p Erd2p Cop1p Sec26p Sec27p Sec21p Ret2p Sec28p Ret3p, no gene assigned.
- PAS_chr2-2_0346_GPI_G6_mature_COPI_G1 [cytoplasm] -> PAS_chr2-2_0346_mature [endoplasmic reticulum]. PAS chr2-2 0346 GPI G6 mature GLER COPI uncoating and fission Rer1p Ret2p Cop1p Sec27p Sec21p Bet1p, no gene assigned.
- PAS_chr2-2_0346_mature [endoplasmic reticulum] -> PAS_chr2-2_0346_folding [endoplasmic reticulum membrane]. PAS_chr2-2_0346_GPI_G6_mature_GLER3_final demand, no gene assigned.
- PAS_chr2-2_0349_peptide [cytoplasm] -> PAS_chr2-2_0349_peptide [nucleus]. Importing PAS_chr2-2_0349 into n, no gene assigned.
- PAS_chr2-2_0349_subunit [nucleus] -> PAS_chr2-2_0349_subunit [cytoplasm]. export PAS_chr2-2_0349 subunit from n, no gene assigned.
- PAS_chr2-2_0349_subunit [nucleus] -> PAS_chr2-2_0349_subunit [cytoplasm]. export PAS_chr2-2_0349 subunit from n, no gene assigned.
- 7 H2O [cytoplasm] + 7 ATP [cytoplasm] + PAS_chr2-2_0355_translocate_3 [cytoplasm] -> 7 H+ [cytoplasm] + 7 Phosphate [cytoplasm] + 7 ADP [cytoplasm] + PAS_chr2-2_0355 [endoplasmic reticulum]. PAS_chr2-2_0355_Post_translation_PSTA_sec_BIP_NEFS_complex, no gene assigned.
- H2O [cytoplasm] + PAS_chr2-2_0355_translocate_3 [cytoplasm] -> PAS_chr2-2_0355 [endoplasmic reticulum] + PAS_chr2-2_0355_sp [endoplasmic reticulum]. PAS_chr2-2_0355_Signal peptidase, no gene assigned.
- PAS_chr2-2_0355_sp [endoplasmic reticulum] -> PAS_chr2-2_0355_sp [cytoplasm]. PAS_chr2-2_0355_export sp to cytosol, no gene assigned.
- 8 Ubiquitin_for_Transfer [cytoplasm] + PAS_chr2-2_0355_misf_G5 [endoplasmic reticulum] -> 8 Ubiquitin [cytoplasm] + PAS_chr2-2_0355_misf_G6 [cytoplasm]. PAS_chr2-2_0355_Survaliancecplx formation of misfoled protein_Yos9p_Hrd1p_Hrd3p, no gene assigned.
- PAS_chr2-2_0355_COP_coated [endoplasmic reticulum] -> PAS_chr2-2_0355_COP_coated [cytoplasm]. PAS_chr2-2_0355_COPII_common_ERGLA_Sec12p_Sar1p_Sec23p_Sec24p_Erv29p COPII formation, no gene assigned.
- H2O [cytoplasm] + GTP [cytoplasm] + PAS_chr2-2_0355_COP_coated [cytoplasm] -> H+ [cytoplasm] + Phosphate [cytoplasm] + GDP [cytoplasm] + PAS_chr2-2_0355 [Golgi]. PAS_chr2-2_0355_COPII_common_ERGLA_Ypt1p_Uso1p_bug1p_Bet3p_Bet5p_Trs20p_Trs23p_Trs31p_Trs33p COPII fusion, no gene assigned.
- PAS_chr2-2_0355_mature [Golgi] -> PAS_chr2-2_0355_folding [mitochondrion]. PAS chr2-2 0355 mature transportFromGolgiToOthercompartment, no gene assigned.
- PAS_chr2-2_0355_folding [mitochondrion] -> CRNCARtm_no_1_fwd_complex [cytoplasm]. CRNCARtm_no_1_fwd_complex_formation, no gene assigned.
- PAS_chr2-2_0355_folding [mitochondrion] -> CSNATm_no_2_fwd_complex [cytoplasm]. CSNATm_no_2_fwd_complex_formation, no gene assigned.
- PAS_chr2-2_0355_folding [mitochondrion] -> CSNATm_no_2_rvs_complex [cytoplasm]. CSNATm_no_2_rvs_complex_formation, no gene assigned.
- 10 H2O [cytoplasm] + 10 ATP [cytoplasm] + PAS_chr2-2_0357_translocate_3 [cytoplasm] -> 10 H+ [cytoplasm] + 10 Phosphate [cytoplasm] + 10 ADP [cytoplasm] + PAS_chr2-2_0357 [endoplasmic reticulum]. PAS_chr2-2_0357_Post_translation_PSTA_sec_BIP_NEFS_complex, no gene assigned.
- H2O [cytoplasm] + PAS_chr2-2_0357_translocate_3 [cytoplasm] -> PAS_chr2-2_0357 [endoplasmic reticulum] + PAS_chr2-2_0357_sp [endoplasmic reticulum]. PAS_chr2-2_0357_Signal peptidase, no gene assigned.
- PAS_chr2-2_0357_sp [endoplasmic reticulum] -> PAS_chr2-2_0357_sp [cytoplasm]. PAS_chr2-2_0357_export sp to cytosol, no gene assigned.
- 8 Ubiquitin_for_Transfer [cytoplasm] + PAS_chr2-2_0357_misf_G5 [endoplasmic reticulum] -> 8 Ubiquitin [cytoplasm] + PAS_chr2-2_0357_misf_G6 [cytoplasm]. PAS_chr2-2_0357_ERADM_sec_Sbh1p_Sss1p_Ssh1p_Cdc48p_Ubx2p_Ufd1p_Npl4p_complex, no gene assigned.
- PAS_chr2-2_0357_COP_coated [endoplasmic reticulum] -> PAS_chr2-2_0357_COP_coated [cytoplasm]. PAS_chr2-2_0357_COPII_common_ERGLA_Sec12p_Sar1p_Sec23p_Sec24p_Erv29p COPII formation, no gene assigned.
- H2O [cytoplasm] + GTP [cytoplasm] + PAS_chr2-2_0357_COP_coated [cytoplasm] -> H+ [cytoplasm] + Phosphate [cytoplasm] + GDP [cytoplasm] + PAS_chr2-2_0357 [Golgi]. PAS_chr2-2_0357_COPII_common_ERGLA_Ypt1p_Uso1p_bug1p_Bet3p_Bet5p_Trs20p_Trs23p_Trs31p_Trs33p COPII fusion, no gene assigned.
- 2 H2O [cytoplasm] + 2 GTP [cytoplasm] + PAS_chr2-2_0357_mature [Golgi] -> 2 H+ [cytoplasm] + 2 Phosphate [cytoplasm] + 2 GDP [cytoplasm] + PAS_chr2-2_0357_mature_COPI_G1 [cytoplasm]. PAS chr2-2 0357 mature GLER COPI formation Arf1p Gea2p Rer1p Erd2p Cop1p Sec26p Sec27p Sec21p Ret2p Sec28p Ret3p, no gene assigned.
- PAS_chr2-2_0357_mature_COPI_G1 [cytoplasm] -> PAS_chr2-2_0357_mature [endoplasmic reticulum]. PAS chr2-2 0357 mature GLER COPI uncoating and fission Rer1p Ret2p Cop1p Sec27p Sec21p Bet1p, no gene assigned.
- PAS_chr2-2_0357_mature [endoplasmic reticulum] -> PAS_chr2-2_0357_folding [endoplasmic reticulum membrane]. PAS_chr2-2_0357_mature_GLER3_final demand, no gene assigned.
- PAS_chr2-2_0357_folding [endoplasmic reticulum membrane] -> DAGCPT_PP_no_1_fwd_complex [cytoplasm]. DAGCPT_PP_no_1_fwd_complex_formation, no gene assigned.
- PAS_chr2-2_0357_folding [endoplasmic reticulum membrane] -> ETHAPT_PP_no_1_fwd_complex [cytoplasm]. ETHAPT_PP_no_1_fwd_complex_formation, no gene assigned.
- PAS_chr2-2_0357_folding [endoplasmic reticulum membrane] -> ETHAPT_PP_no_1_rvs_complex [cytoplasm]. ETHAPT_PP_no_1_rvs_complex_formation, no gene assigned.
- PAS_chr2-2_0366_peptide [cytoplasm] -> PAS_chr2-2_0366_peptide [mitochondrion]. Importing PAS_chr2-2_0366 into m, no gene assigned.
- PAS_chr2-2_0366_subunit [mitochondrion] -> PAS_chr2-2_0366_subunit [cytoplasm]. export PAS_chr2-2_0366 subunit from m, no gene assigned.
- PAS_chr2-2_0366_subunit [mitochondrion] -> PAS_chr2-2_0366_subunit [cytoplasm]. export PAS_chr2-2_0366 subunit from m, no gene assigned.
- PAS_chr2-2_0380_peptide [cytoplasm] -> PAS_chr2-2_0380_peptide [mitochondrion]. Importing PAS_chr2-2_0380 into m, no gene assigned.
- PAS_chr2-2_0380_subunit [mitochondrion] -> PAS_chr2-2_0380_subunit [cytoplasm]. export PAS_chr2-2_0380 subunit from m, no gene assigned.
- PAS_chr2-2_0380_subunit [mitochondrion] -> PAS_chr2-2_0380_subunit [cytoplasm]. export PAS_chr2-2_0380 subunit from m, no gene assigned.
- PAS_chr2-2_0387_peptide [cytoplasm] -> PAS_chr2-2_0387_peptide [nucleus]. Importing PAS_chr2-2_0387 into n, no gene assigned.
- PAS_chr2-2_0387_subunit [nucleus] -> PAS_chr2-2_0387_subunit [cytoplasm]. export PAS_chr2-2_0387 subunit from n, no gene assigned.
- PAS_chr2-2_0387_subunit [nucleus] -> PAS_chr2-2_0387_subunit [cytoplasm]. export PAS_chr2-2_0387 subunit from n, no gene assigned.
- 12 H2O [cytoplasm] + 12 ATP [cytoplasm] + PAS_chr2-2_0391_translocate_3 [cytoplasm] -> 12 H+ [cytoplasm] + 12 Phosphate [cytoplasm] + 12 ADP [cytoplasm] + PAS_chr2-2_0391 [endoplasmic reticulum]. PAS_chr2-2_0391_Post_translation_PSTA_sec_BIP_NEFS_complex, no gene assigned.
- H2O [cytoplasm] + PAS_chr2-2_0391_translocate_3 [cytoplasm] -> PAS_chr2-2_0391 [endoplasmic reticulum] + PAS_chr2-2_0391_sp [endoplasmic reticulum]. PAS_chr2-2_0391_Signal peptidase, no gene assigned.
- PAS_chr2-2_0391_sp [endoplasmic reticulum] -> PAS_chr2-2_0391_sp [cytoplasm]. PAS_chr2-2_0391_export sp to cytosol, no gene assigned.
- 8 Ubiquitin_for_Transfer [cytoplasm] + PAS_chr2-2_0391_M9_misf_G5 [endoplasmic reticulum] -> 8 Ubiquitin [cytoplasm] + PAS_chr2-2_0391_M9_misf_G6 [cytoplasm]. PAS_chr2-2_0391_M9_Survaliancecplx formation of misfoled protein_Yos9p_Hrd1p_Hrd3p, no gene assigned.
- PAS_chr2-2_0391_M9_misf_G6 [cytoplasm] -> 2 N-Acetyl-D-glucosamine 1-phosphate [cytoplasm] + 7 D-Mannose [endoplasmic reticulum] + PAS_chr2-2_0391_misfolding [cytoplasm]. PAS chr2-2 0391 M9 ERAD sec Dsk2p Rad23p Png1p Uba1p complex, no gene assigned.
- PAS_chr2-2_0391_M8_COP_coated [endoplasmic reticulum] -> PAS_chr2-2_0391_M8_COP_coated [cytoplasm]. PAS_chr2-2_0391_M8_COPII_common_ERGLA_Sec12p_Sar1p_Sec23p_Sec24p_Erv29p COPII formation, no gene assigned.
- H2O [cytoplasm] + GTP [cytoplasm] + PAS_chr2-2_0391_M8_COP_coated [cytoplasm] -> H+ [cytoplasm] + Phosphate [cytoplasm] + GDP [cytoplasm] + PAS_chr2-2_0391_M8 [Golgi]. PAS_chr2-2_0391_M8_COPII_common_ERGLA_Ypt1p_Uso1p_bug1p_Bet3p_Bet5p_Trs20p_Trs23p_Trs31p_Trs33p COPII fusion, no gene assigned.
- H2O [cytoplasm] + GTP [cytoplasm] + PAS_chr2-2_0391_M8_GNG_G4_mature [Golgi] -> H+ [cytoplasm] + Phosphate [cytoplasm] + GDP [cytoplasm] + PAS_chr2-2_0391_folding [cell envelope]. PAS chr2-2 0391 M8 GNG G4 mature LDSV Arf1p Sec3p Sec5p Sec6p Sec8p Sec10p Sec15p Exo70p Exo84p Sec4p Chc1p Clc1p, no gene assigned.
- PAS_chr2-2_0391_folding [cell envelope] -> NH4t_no_2_fwd_complex [cytoplasm]. NH4t_no_2_fwd_complex_formation, no gene assigned.
- PAS_chr2-2_0391_folding [cell envelope] -> NH4t_no_2_rvs_complex [cytoplasm]. NH4t_no_2_rvs_complex_formation, no gene assigned.
- PAS_chr2-2_0401_peptide [cytoplasm] -> PAS_chr2-2_0401_peptide [nucleus]. Importing PAS_chr2-2_0401 into n, no gene assigned.
- PAS_chr2-2_0401_subunit [nucleus] -> PAS_chr2-2_0401_subunit [cytoplasm]. export PAS_chr2-2_0401 subunit from n, no gene assigned.
- PAS_chr2-2_0401_subunit [nucleus] -> PAS_chr2-2_0401_subunit [cytoplasm]. export PAS_chr2-2_0401 subunit from n, no gene assigned.
- PAS_chr2-2_0407_peptide [cytoplasm] -> PAS_chr2-2_0407_peptide [mitochondrion]. Importing PAS_chr2-2_0407 into m, no gene assigned.
- PAS_chr2-2_0407_subunit [mitochondrion] -> PAS_chr2-2_0407_subunit [cytoplasm]. export PAS_chr2-2_0407 subunit from m, no gene assigned.
- PAS_chr2-2_0407_subunit [mitochondrion] -> PAS_chr2-2_0407_subunit [cytoplasm]. export PAS_chr2-2_0407 subunit from m, no gene assigned.
- PAS_chr2-2_0420_peptide [cytoplasm] -> PAS_chr2-2_0420_peptide [vacuolar membrane]. Importing PAS_chr2-2_0420 into vm, no gene assigned.
- PAS_chr2-2_0420_subunit [vacuolar membrane] -> PAS_chr2-2_0420_subunit [cytoplasm]. export PAS_chr2-2_0420 subunit from vm, no gene assigned.
- PAS_chr2-2_0420_subunit [vacuolar membrane] -> PAS_chr2-2_0420_subunit [cytoplasm]. export PAS_chr2-2_0420 subunit from vm, no gene assigned.
- PAS_chr2-2_0431_peptide [cytoplasm] -> PAS_chr2-2_0431_peptide [nucleus]. Importing PAS_chr2-2_0431 into n, no gene assigned.
- PAS_chr2-2_0431_subunit [nucleus] -> PAS_chr2-2_0431_subunit [cytoplasm]. export PAS_chr2-2_0431 subunit from n, no gene assigned.
- PAS_chr2-2_0431_subunit [nucleus] -> PAS_chr2-2_0431_subunit [cytoplasm]. export PAS_chr2-2_0431 subunit from n, no gene assigned.
- PAS_chr2-2_0434_peptide [cytoplasm] -> PAS_chr2-2_0434_peptide [nucleus]. Importing PAS_chr2-2_0434 into n, no gene assigned.